Path2Models BMID000000142334: Propanoate metabolism
Organism: Shigella flexneri serotype X (strain 2002017)
15 reactions and 22 genes.
The model assigns no subsystems; reactions are grouped by the KEGG pathway of their KEGG reaction, so a group may be only a fragment of its pathway. Arrows are two-way because the pipeline did not curate directions.

reaction | equation | compartment | EC | gene rule | PMID
MNXR341_i: Acetyl-CoA:acetyl-CoA C-acetyltransferase | CoA + acetoacetyl-CoA(4-) ⇌ 2 acetyl-CoA(4-) | intracellular | 2.3.1.16, 2.3.1.9 | SFxv_3128 | -
MNXR358_i: Acetyl-CoA:carbon-dioxide ligase (ADP-forming) | H(+) + malonyl-CoA(5-) + ADP + phosphate ⇌ acetyl-CoA(4-) + ATP + bicarbonate | intracellular | 6.4.1.2 | SFxv_0185 or SFxv_2637 or SFxv_3606 or SFxv_3607 | -
MNXR4458_i: 3-Hydroxypropionyl-CoA hydro-lyase | H2O + acryloyl-CoA(4-) ⇌ 3-hydroxypropanoyl-CoA(4-) | intracellular | 4.2.1.116, 4.2.1.17 | SFxv_2664 or SFxv_4275 | -
MNXR32735_i: beta-alanine:2-oxoglutarate aminotransferase | 3-oxopropanoate + L-glutamate ⇌ beta-alanine zwitterion + 2-oxoglutarate | intracellular | 2.6.1.19, 2.6.1.55 | SFxv_1480 or SFxv_2948 | -
MNXR738_i: L-Alanine:3-oxopropanoate aminotransferase | 3-oxopropanoate + L-alanine zwitterion ⇌ beta-alanine zwitterion + pyruvate | intracellular | 2.6.1.18 | SFxv_1480 or SFxv_2948 | -
MNXR3520_i: glycerone-phosphate phosphate-lyase (methylglyoxal-forming) | methylglyoxal + phosphate ⇌ glycerone phosphate | intracellular | 4.2.3.3 | SFxv_1047 | -
MNXR15004_i: Propane-1,2-diol:NAD+ oxidoreductase | H(+) + NADH(2-) + (S)-lactaldehyde ⇌ propane-1,2-diol + NAD(+) | intracellular | 1.1.1.77 | SFxv_3085 | -
MNXR4375_i: ATP:propanoate phosphotransferase | ATP + propionate ⇌ propanoyl phosphate + ADP | intracellular | 2.7.2.1, 2.7.2.15 | SFxv_3462 or SFxv_2617 | -
MNXR4501_i: propanoyl-CoA:phosphate propanoyltransferase | CoA + propanoyl phosphate ⇌ propionyl-CoA(4-) + phosphate | intracellular | 2.3.1.8, 2.3.1.n10 | SFxv_2618 | -
MNXR3938_i: propanoyl-CoA:formate C-propanoyltransferase | formate + propionyl-CoA(4-) ⇌ CoA + 2-oxobutanoate | intracellular | 2.3.1.54 | SFxv_0843 or SFxv_3461 or SFxv_4391 | -
MNXR3600_i: (S)-methylmalonyl-CoA carboxy-lyase (propanoyl-CoA-forming) | H(+) + (S)-methylmalonyl-CoA(5-) ⇌ CO(2) + propionyl-CoA(4-) | intracellular | 4.1.1.41 | SFxv_3183 | -
MNXR3548_i: (2S,3R)-3-Hydroxybutane-1,2,3-tricarboxylate hydro-lyase | (2S,3R)-3-hydroxybutane-1,2,3-tricarboxylate ⇌ (Z)-but-2-ene-1,2,3-tricarboxylate + H2O | intracellular | 4.2.1.99 | SFxv_0121 | -
MNXR4958_i: Succinate:CoA ligase (ADP-forming) | ADP + phosphate + succinyl-CoA(5-) ⇌ CoA + succinate(2-) + ATP | intracellular | 6.2.1.4, 6.2.1.5 | SFxv_0626 or SFxv_0627 | -
MNXR55927_i: Succinate:CoA ligase (GDP-forming) | H(+) + CoA + succinate(2-) + GTP ⇌ GDP(2-) + phosphate + succinyl-CoA(5-) | intracellular | 6.2.1.4 | SFxv_0626 or SFxv_0627 | -
MNXR3604_i: (R)-Methylmalonyl-CoA CoA-carbonylmutase | succinyl-CoA(5-) ⇌ (R)-methylmalonyl-CoA(5-) | intracellular | 5.4.99.2 | SFxv_3181 | -

Genes: SFxv_0626, SFxv_0627, SFxv_3128, SFxv_3181, SFxv_2664, SFxv_4275, SFxv_1480, SFxv_2948, SFxv_1047, SFxv_3085, SFxv_0185, SFxv_2637, SFxv_3606, SFxv_3607, SFxv_2618, SFxv_0843, SFxv_3461, SFxv_4391, SFxv_3462, SFxv_2617, SFxv_0121, SFxv_3183